Methionine and cysteine metabolism in Lactobacillus reuteri SD2112 ATCC 55730
Subsystem of AGORA2 Lactobacillus reuteri SD2112 ATCC 55730, a genome-scale metabolic model of Lactobacillus reuteri SD2112 ATCC 55730, version 2.01. It holds 14 reactions and 16 genes.
Reactions are grouped by the subsystem they have in other AGORA2 strains.

1. homoserine O-succinyltransferase, EC 2.3.1.46
   L-homoserine + Succinyl-CoA → Coenzyme A + O-Succinyl-L-homoserine  (cytoplasm)
   Genes: 491077.3.15.peg

2. L-methionine-S-oxide reductase, reversible, EC 1.8.4.13, 1.8.4.14
   L-Methionine Sulfoxide + Reduced thioredoxin ⇌ Water + L-methionine + Oxidized thioredoxin  (cytoplasm)
   Genes: 491077.3.peg.1277

3. Methionine Adenosyltransferase, EC 2.5.1.6
   ATP + Water + L-methionine → S-Adenosyl-L-methionine + hydrogenphosphate + Diphosphate  (cytoplasm)
   Genes: 491077.3.peg.1349

4. homocysteine S-methyltransferase, EC 2.1.1.10
   S-Adenosyl-L-methionine + L-homocysteine → S-Adenosyl-L-homocysteine + proton + L-methionine  (cytoplasm)
   Genes: 491077.3.1860.peg

5. S-adenosylhomocysteine nucleosidase reversible, EC 3.2.2.9
   S-Adenosyl-L-homocysteine + Water ⇌ Adenine + S-Ribosyl-L-homocysteine  (cytoplasm)
   Genes: 491077.3.peg.799

6. S-ribosylhomocysteine cleavage enzyme, EC 4.4.1.21
   S-Ribosyl-L-homocysteine → 4,5-dihydroxy-2,3-pentanedione + L-homocysteine  (cytoplasm)
   Genes: 491077.3.peg.1609

7. Cystathionine Beta-Synthase, EC 4.2.1.22
   L-homocysteine + L-serine → L-cystathionine + Water  (cytoplasm)
   Genes: 491077.3.14_5.peg or 491077.3.1567_8.peg

8. Cystathionine G-Lyase, EC 4.4.1.1
   L-cystathionine + Water → 2-Oxobutanoate + L-cysteine + Ammonium  (cytoplasm)
   Genes: 491077.3.peg.961

9. Cysteine Desulfhydrase, EC 4.4.1.1
   L-cysteine + Water → Hydrogen sulfide + Ammonium + Pyruvate  (cytoplasm)
   Genes: 491077.3.peg.961

10. cysteine synthase, EC 2.5.1.47
   O-Acetyl-L-serine + Hydrogen sulfide → Acetate + L-cysteine + proton  (cytoplasm)
   Genes: 491077.3.14_5.peg or 491077.3.1567_8.peg

11. cysteine synthase (Thiosulfate), EC 2.5.1.47
   O-Acetyl-L-serine + Reduced thioredoxin + thiosulfate(2-) ⇌ Acetate + L-cysteine + proton + Sulfite + Oxidized thioredoxin  (cytoplasm)
   Genes: 491077.3.peg.14 or 491077.3.peg.1567

12. Serine acetyltransferase (EC 2.3.1.30)
   Acetyl-CoA + L-serine → O-Acetyl-L-serine + Coenzyme A  (cytoplasm)
   Genes: 491077.3.442_2.peg or 491077.3.810_3.peg

13. 2-keto-4-methylthiobutyrate transamination, EC 2.6.1.5, 2.6.1.57
   2-keto-4-methylthiobutyrate + L-glutamate → 2-Oxoglutarate + L-methionine  (cytoplasm)
   Genes: 491077.3.peg.1015

14. L-Serine Ammonia-Lyase Ec:4.3.1.17
   L-serine → Ammonium + Pyruvate  (cytoplasm)
   Genes: 491077.3.peg.1645 and 491077.3.peg.1646